AGORA2 Bacillus cereus BAG3X2 1: Reactions with no subsystem
Organism: Bacillus cereus BAG3X2 1
26 reactions and 66 genes.

1. ATP synthase (four protons for one ATP), EC 3.6.3.14
   ADP [cytosol] + 4 H+ [extracellular space] + phosphate [cytosol] => ATP [cytosol] + H2O [cytosol] + 3 H+ [cytosol]
   Genes: unknown gene and IE3_RS01335 and unknown gene and IE3_RS01320 and (IE3_RS04080 or IE3_RS22145 or IE3_RS01295 or IE3_RS11065) and IE3_RS01325 and IE3_RS01330 and IE3_RS01315 and unknown gene

2. cytochrome oxidase bd (ubiquinol-8: 2 protons), EC 1.10.3.14
   2 H+ [cytosol] + 0.5 O2 [cytosol] + Ubiquinol-8 [cytosol] => H2O [cytosol] + 2 H+ [extracellular space] + Ubiquinone-8 [cytosol]
   Genes: 1053183.3.3569_19.peg or 1053183.3.3570_17.peg or 1053183.3.364_19.peg or 1053183.3.365_17.peg or 1053183.3.765_19.peg or 1053183.3.766_17.peg

3. menaquinol oxidase (7:2 protons), EC 1.10.3.12
   4 H+ [cytosol] + Menaquinol 7 [cytosol] + 0.5 O2 [cytosol] => H2O [cytosol] + 4 H+ [extracellular space] + Menaquinone 7 [cytosol]
   Genes: IE3_RS23395 and IE3_RS23390 and IE3_RS23380 and IE3_RS23385

4. Cytochrome-c reductase (menaquinol 7: 3 protons), EC 1.10.2.2
   2 Ferricytochrome c [cytosol] + H+ [cytosol] + Menaquinol 7 [cytosol] <=> 2 Ferrocytochrome C [cytosol] + 3 H+ [extracellular space] + Menaquinone 7 [cytosol]
   Genes: IE3_RS19480 and IE3_RS19490 and IE3_RS19485

5. cytochrome-c oxidase (2 protons), EC 1.9.3.1
   2 Ferrocytochrome C + 2 H+ + 0.5 O2 => 2 Ferricytochrome c + H2O  (cytosol)
   Genes: IE3_RS08195 or IE3_RS08210 or IE3_RS08200 or IE3_RS08205

6. cytochrome-c oxidase (H+/e- = 2), EC 1.9.3.1
   2 Ferrocytochrome C [cytosol] + 6 H+ [cytosol] + 0.5 O2 [cytosol] => 2 Ferricytochrome c [cytosol] + H2O [cytosol] + 4 H+ [extracellular space]
   Genes: IE3_RS08195 and IE3_RS08210 and IE3_RS08200 and IE3_RS08205

7. FMNH2-dependent monooxygenase, EC 1.14.14.5
   Reduced FMN + Isethionic acid + O2 => FMN + glycolaldehyde + H2O + H+ + Sulfite  (cytosol)
   Genes: WP_033658149.1 or IE3_RS12825

8. FMNH2-dependent monooxygenase (methanesulfonate), EC 1.14.14.34, 1.14.14.5, 1.14.14.
   Reduced FMN + methanesulfonate + O2 => formaldehyde + FMN + H2O + H+ + Sulfite  (cytosol)
   Genes: IE3_RS12825 or WP_033658149.1

9. FMNH2-dependent monooxygenase (ethanesulfonate)
   ethanesulfonate + Reduced FMN + O2 => Acetaldehyde + FMN + H2O + H+ + Sulfite  (cytosol)
   Genes: IE3_RS12825 or WP_033658149.1

10. FMNH2-dependent monooxygenase (butanesulfonate), EC 1.14.14.5
   butanesulfonate + Reduced FMN + O2 => Butanal + FMN + H2O + H+ + Sulfite  (cytosol)
   Genes: IE3_RS12825 or WP_033658149.1

11. FMN-dependent monooxygenase (hexanesulfonate)
   Reduced FMN + hexanesulfonate + O2 => FMN + H2O + H+ + hexanal + Sulfite  (cytosol)
   Genes: WP_033658149.1 or IE3_RS12825

12. FMNH2-dependent monooxygenase (sulfoacetate)
   Reduced FMN + O2 + sulfoacetate => FMN + glyoxylate + H2O + H+ + Sulfite  (cytosol)
   Genes: WP_033658149.1 or IE3_RS12825

13. Fe2 NAD oxidoreductase
   2 Fe2+ + H+ + NAD+ <=> 2 Fe3+ + NADH  (cytosol)
   Genes: IE3_RS17300 or IE3_RS02570

14. bio1
   0.0079397 10-Formyltetrahydrofolate + 0.0079397 2-Demethylmenaquinone 8 + 0.0079397 5-Methyltetrahydrofolate + 0.0079397 acyl carrier protein + 0.0018061 Peptidoglycan polymer (n subunits) + 0.0079397 Adenosylcobalamin + 0.0018061 Anteisoheptadecanoyllipoteichoic acid (n=24), linked, unsubstituted + 0.0018061 Anteisoheptadecanoyllipoteichoic acid (n=24), linked, N-acetyl-D-glucosamine + 0.0018061 Anteisoheptadecanoyllipoteichoic acid (n=24), linked, D-alanine substituted + 0.0018061 Anteisoheptadecanoyllipoteichoic acid (n=24), linked, glucose substituted + 0.26756 L-alanine + 0.0079397 S-Adenosyl-L-methionine + 0.1934 L-arginine + 0.14833 L-asparagine + 0.14833 L-aspartate + 41.2914 ATP + 0.0079397 calcium(2+) + 0.0079397 Chloride + 0.0085871 cardiolipin (tetraoctadecanoyl, n-C18:0) + 0.0085871 cardiolipin (14-methyl-hexadecanoyl, anteiso-C17) + 0.0085871 cardiolipin (15-methyl-hexadecanoyl, iso-C17) + 0.0079397 CoA + 0.0079397 Co2+ + 0.026124 CTP + 0.0079397 Cu2+ + 0.056954 L-cysteine + 0.017202 dATP + 0.0096758 dCTP + 0.0096758 dGTP + DNA replication + 0.017202 dTTP + 0.0079397 FAD + 0.0079397 Fe2+ + 0.0079397 Fe3+ + 0.261 L-glutamine + 0.261 L-glutamate + 0.40933 Glycine + 0.0018061 glycerol teichoic acid (n=45), linked, unsubstituted + 0.0018061 glycerol teichoic acid (n=45), linked, D-ala substituted + 0.0018061 glycerol teichoic acid (n=45), linked, glucose substituted + 0.0079397 Reduced glutathione + 0.042403 GTP + 41.257 H+ + 0.081948 L-histidine + 0.0018061 Isoheptadecanoyllipoteichoic acid (n=24), linked, unsubstituted + 0.0018061 Isoheptadecanoyllipoteichoic acid (n=24), linked, N-acetyl-D-glucosamine + 0.0018061 Isoheptadecanoyllipoteichoic acid (n=24), linked, D-alanine substituted + 0.0018061 Isoheptadecanoyllipoteichoic acid (n=24), linked, glucose substituted + 0.27043 L-isoleucine + 0.0079397 potassium + 0.34746 L-leucine + 0.3237 L-lysine + 0.1135 L-methionine + 0.0079397 magnesium + 0.0079397 Mn2+ + 0.0079397 Menaquinone 8 + 0.0079397 NAD+ + 0.0079397 NADP+ + 0.0085871 phosphatidylethanolamine (dioctadecanoyl, n-C18:0) + 0.0085871 Phosphatidylethanolamine (14-methyl-hexadecanoyl, anteiso-C17) + 0.0085871 Phosphatidylethanolamine (15-methyl-hexadecanoyl, iso-C17) + 0.0085871 Phosphatidylglycerol (dioctadecanoyl, n-C18:0) + 0.0085871 Phosphatidylglycerol (14-methyl-hexadecanoyl, anteiso-C17) + 0.0085871 Phosphatidylglycerol (15-methyl-hexadecanoyl, iso-C17) + 0.17619 L-phenylalanine + 0.0079397 Protoheme + 0.16103 L-proline + Protein biosynthesis + 0.0079397 Putrescine + 0.0079397 Pyridoxal 5-phosphate + 0.0079397 Ubiquinone-8 + 0.0079397 Riboflavin + RNA transcription + 0.21675 L-serine + 0.0079397 Siroheme + 0.0079397 sulfate + 0.0079397 Spermidine + 0.0018061 Stearoyllipoteichoic acid (n=24), linked, unsubstituted + 0.0018061 Stearoyllipoteichoic acid (n=24), linked, N-acetyl-D-glucosamine + 0.0018061 Stearoyllipoteichoic acid (n=24), linked, D-alanine substituted + 0.0018061 Stearoyllipoteichoic acid (n=24), linked, glucose substituted + 0.0018061 minor teichoic acid (acetylgalactosamine glucose phosphate, n=30) + 0.0079397 5,6,7,8-Tetrahydrofolate + 0.0079397 Thiamine diphosphate + 0.18684 L-threonine + 0.054496 L-tryptophan + 0.11104 L-tyrosine + 0.0018061 Undecaprenyl diphosphate + 0.001806 UDP-D-glucuronate + 0.028225 UTP + 0.30772 L-valine + 0.0079397 Zinc => 0.0072242 Peptidoglycan polymer (n-1 subunits) + 41.257 ADP + 0.0079397 apoprotein + Produced biomass + 0.0079397 Cobinamide + 0.0079397 5,6-Dimethylbenzimidazole + 45.354 H2O + 41.2491 phosphate + 0.1849 Diphosphate  (cytosol)

15. flavin reductase (NAD), EC 1.5.1.36, 1.5.1.41
   H+ + NADH + Riboflavin => NAD+ + Reduced riboflavin  (cytosol)
   Genes: IE3_RS06950

16. frdo, EC 1.18.1.2
   Reduced ferredoxin + NADP+ => Oxidized ferredoxin + H+ + NADPH  (cytosol)
   Genes: WP_000829776.1 or WP_001070932.1

17. hydrogenase (ubiquinone-8: 2 protons), EC 1.12.99.6
   Hydrogen [cytosol] + 2 H+ [cytosol] + Ubiquinone-8 [cytosol] => 2 H+ [extracellular space] + Ubiquinol-8 [cytosol]
   Genes: unknown genes and (WP_000448894.1 or WP_001286171.1 or IE3_RS01850 or IE3_RS17640 or WP_000381948.1 or IE3_RS03905) and unknown genes

18. NADH dehydrogenase (ubiquinone-8 ), EC 1.6.5.3
   H+ + NADH + Ubiquinone-8 => NAD+ + Ubiquinol-8  (cytosol)
   Genes: IE3_RS03095 or IE3_RS02480 or WP_000952899.1 or IE3_RS20840 or IE3_RS03155 or WP_000215893.1 or WP_000856620.1 or WP_001110255.1 or WP_000682082.1

19. NADH dehydrogenase (ubiquinone-8 & 3.5 protons), EC 1.6.5.3
   4.5 H+ [cytosol] + NADH [cytosol] + Ubiquinone-8 [cytosol] => 3.5 H+ [extracellular space] + NAD+ [cytosol] + Ubiquinol-8 [cytosol]
   Genes: (IE3_RS17240 or WP_001175379.1) or (IE3_RS01405 and IE3_RS01410 and IE3_RS01395 and IE3_RS01375 and IE3_RS01400 and unknown genes and IE3_RS01360 and IE3_RS01380 and IE3_RS01390 and IE3_RS01355 and unknown gene and IE3_RS01385 and unknown gene)

20. NADH dehydrogenase (demethylmenaquinone-8 & 2.8 protons), EC 1.6.5.3
   2-Demethylmenaquinone 8 [cytosol] + 3.8 H+ [cytosol] + NADH [cytosol] => 2-Demethylmenaquinol 8 [cytosol] + 2.8 H+ [extracellular space] + NAD+ [cytosol]
   Genes: WP_001175379.1 or IE3_RS17240

21. NADH dehydrogenase (demethylmenaquinone-8 & 0 protons), EC 1.6.5.3
   2-Demethylmenaquinone 8 + H+ + NADH => 2-Demethylmenaquinol 8 + NAD+  (cytosol)
   Genes: IE3_RS03095 or IE3_RS02480 or WP_000952899.1 or IE3_RS20840 or WP_000215893.1 or IE3_RS03155 or WP_000856620.1 or WP_001110255.1 or WP_000682082.1

22. sn-glycerol 3-phosphate:quinone oxidoreductase
   Glycerol 3-phosphate + Chinone <=> Dihydroxyacetone phosphate + Hydroquinone  (cytosol)
   Genes: WP_000672817.1 or WP_000161767.1

23. Cytochrome oxidase, proton pump (Menaquinol), EC 1.10.3.12
   4 H+ [cytosol] + Menaquinol 8 [cytosol] + 0.5 O2 [cytosol] => H2O [cytosol] + 4 H+ [extracellular space] + Menaquinone 8 [cytosol]
   Genes: 1053183.3.1636_5.peg or 1053183.3.1637_6.peg or 1053183.3.1638_7.peg or 1053183.3.1639_8.peg

24. NADH dehydrogenase (menaquinone-8 & 0 protons), EC 1.6.5.3
   H+ + Menaquinone 8 + NADH => Menaquinol 8 + NAD+  (cytosol)
   Genes: WP_000682082.1 or WP_001110255.1 or WP_000856620.1 or IE3_RS20840 or WP_000215893.1 or IE3_RS03155 or WP_000952899.1 or IE3_RS02480 or IE3_RS03095

25. cytochrome oxidase bd (menaquinol-8: 2 protons), EC 1.10.3.12
   2 H+ [cytosol] + Menaquinol 8 [cytosol] + 0.5 O2 [cytosol] => H2O [cytosol] + 2 H+ [extracellular space] + Menaquinone 8 [cytosol]
   Genes: 1053183.3.3569_19.peg or 1053183.3.3570_17.peg or 1053183.3.364_19.peg or 1053183.3.365_17.peg or 1053183.3.765_19.peg or 1053183.3.766_17.peg

26. NADH dehydrogenase (menaquinone-8 & 2 protons), EC 1.6.5.3
   3 H+ [cytosol] + Menaquinone 8 [cytosol] + NADH [cytosol] => 2 H+ [extracellular space] + Menaquinol 8 [cytosol] + NAD+ [cytosol]
   Genes: IE3_RS17240 or WP_001175379.1